1120943.3 (emmamglass/ProbioticsAndWomensHealth): Reactions with no subsystem
Organism: Actinomyces gerencseriae DSM 6844
87 reactions and 110 genes.
The model names genes by KEGG entries, such as vei:Veis_0353. These are probably homologs, not this organism's own genes.

1. Monocarboxylic acid amide amidohydrolase, EC 3.5.1.4
   Monocarboxylic acid amide + H2O ⇌ Carboxylic acid + NH3  (cytosol)
   Genes: vei:Veis_0353 or lagg:B0E33_10030

2. ATP:adenylylsulfate 3'-phosphotransferase, EC 2.7.1.25
   Adenylylselenate + ATP ⇌ 3'-Phosphoadenylylselenate + ADP + H+  (cytosol)
   Genes: cdq:BOQ54_18705 or rpa:RPA0753 or gur:Gura_3828 or dvn:HQ394_03370 or nwi:Nwi_2764

3. R05659
   2-Inosose → D-2,3-Diketo 4-deoxy-epi-inositol + H2O  (cytosol)
   Genes: avc:NCTC10951_00068 or air:NCTC12972_01348

4. GDP-mannose:GlcA-beta-(1->2)-D-Man-alpha-(1->3)-D-Glc-beta-(1->4)-D-Glc-alpha-1-diphospho-ditrans,octacis-undecaprenol 4-beta-mannosyltransferase, EC 2.4.1.251
   GDP-mannose + D-GlcA-beta-(1->2)-D-Man-alpha-(1->3)-D-Glc-beta-(1->4)-D-Glc-alpha-1-diphospho-ditrans,octacis-undecaprenol ⇌ D-Man-beta-(1,4)- GlcA-beta-(1,2)-D-Man-alpha-(1,3)-D-Glc-beta-(1,4)-Glc-alpha-1-diphosphoundecaprenol + GDP  (cytosol)
   Genes: mik:FOE78_04005 or moy:CVS54_00661

5. Pled, EC 2.7.7.65
   2 GTP ⇌ cdiGMP + 2 PPi + 2 H+  (cytosol)
   Genes: jas:FJQ89_27405 or bsed:DN745_08300 or dei:C4375_17490 or afl:Aflv_1936 or pcay:FRD00_14370 or din:Selin_2550 or pbh:AAW51_0027 or gba:J421_2715 or rpod:E0E05_07375 or paco:AACT_2886 or tjr:TherJR_1765 or mbu:Mbur_1899 or wsu:WS0344 or pdx:Psed_6431 or tid:Thein_1316 or cfus:CYFUS_004384 or mgm:Mmc1_2943

6. (FeFe)-hydrogenase, EC 1.12.7.2, 1.12.99.-
   2 H+ + 2 Reducedferredoxin ⇌ 2 Oxidizedferredoxin + H2  (cytosol)
   Genes: barc:AOA65_1904 or cpo:COPRO5265_0933 or thh:CDI07_08765

7. Hydrogen-sulfide:ferredoxin oxidoreductase, EC 1.8.7.1
   7 H+ + Selenite + 6 Reducedferredoxin ⇌ 3 H2O + Selenide + 6 Oxidizedferredoxin  (cytosol)
   Genes: actc:CHIBA101_1741

8. 6-Phospho-Beta-D-Glucosyl-(1->4)-D-Glucose 6-Phosphoglucohydrolase, EC 3.2.1.86
   cellobiose 6-phoshate + H2O ⇌ beta-D-Glucose + beta-D-Glucose 6-phosphate  (cytosol)
   Genes: aos:AXE84_11310

9. R05617_c
   14 Farnesylfarnesylgeraniol + 37 1-4-Dihydroxy-2-naphthoate ⇌ 27 CO2 + 14 PPi + 135 H+ + 47 2dmmq7  (cytosol)
   Genes: acq:AM609_10625

10. Purine-Nucleoside:Phosphate Ribosyltransferase, EC 2.4.2.1
   Purine + Ribose 1-phosphate → Nebularine + Phosphate  (cytosol)
   Genes: ard:AXF14_12100 or actz:CWT12_00670

11. O3-Acetyl-L-serine acetate-lyase (adding hydrogen sulfide), EC 2.5.1.47, 2.5.1.49
   H2S2O3 + O-Acetyl-L-serine + trdrd ⇌ Acetate + Sulfite + H+ + L-Cysteine + trdox  (cytosol)
   Genes: ahw:NCTC11636_01252 or acq:AM609_08745

12. Hydrogen Sulfide Nadp Oxidoreductase
   3 H2O + NADP + H2S ⇌ NADPH + 5 H+ + Sulfite  (cytosol)
   Genes: rpc:RPC_0660

13. O-Succinylhomoserine (Thiol)-Lyase, EC 2.5.1.48
   L-Cysteine + O-Succinyl-L-homoserine → Cystathionine + Succinate + H+  (cytosol)
   Genes: ahw:NCTC11636_01552

14. protoporphyrinogen oxidase (anaerobic), EC 1.3.3.4
   3 Fumarate + ProtoporphyrinogenIX ⇌ 3 Succinate + Protoporphyrin  (cytosol)

15. Protein biosynthesis
   0.5 L-Alanine + 0.25 L-Arginine + 0.5 L-Asparagine + 0.5 L-Aspartate + 0.05 L-Cysteine + 0.25 L-Glutamine + 0.5 L-Glutamate + 0.5 Glycine + 0.05 L-Histidine + 0.5 L-Isoleucine + 0.5 L-Leucine + 0.5 L-Lysine + 0.25 L-Methionine + 0.5 L-Phenylalanine + 0.25 L-Proline + 0.5 L-Serine + 0.5 L-Threonine + 0.05 L-Tryptophan + 0.25 L-Tyrosine + 0.5 L-Valine + H2O + 20 ATP → Protein biosynthesis + 20 ADP + 20 Phosphate  (cytosol)

16. Biomass Reaction
   0.4 Protein biosynthesis + 0.15 RNA transcription + 0.05 DNA replication + 0.05 Lipid + 0.2 Cofactor Pool + 20 H2O + 20 ATP → Biomass + 20 ADP + 20 Phosphate  (cytosol)

17. N-Acetylmuramoyl-Ala amidohydrolase, EC 3.5.1.28
   N-Acetylmuramoyl-Ala + H2O ⇌ N-Acetyl-D-muramoate + L-Alanine  (cytosol)
   Genes: micg:GJV80_20440 or sala:ESZ53_09815 or roc:HF520_02550 or dpm:FNV33_04275

18. Acylphosphatase, EC 3.6.1.7
   1,3-Bisphospho-D-glycerate + H2O → 3-Phosphoglycerate + Phosphate + H+  (cytosol)
   Genes: acq:AM609_02790

19. Aconitate Hydratase, Glyoxysome, EC 4.2.1.3
   Citrate ⇌ Isocitrate  (cytosol)
   Genes: acq:AM609_05655

20. NADH:(quinone-acceptor) oxidoreductase, EC 1.6.5.2
   Vitamin K + NADH + H+ ⇌ Reduced Vitamin K + NAD  (cytosol)
   Genes: air:NCTC12972_01605 or orn:DV701_12715 or mip:AXH82_10435 or acto:C3V41_03595 or rer:RER_56960 or dat:HRM2_16600

21. 2-dehydro-L-idonate:NADP+ 5-oxidoreductase, EC 1.1.1.274
   2-Dehydro-D-galactonate + NADP ⇌ 2,5-diketo-D-gluconate + NADPH + H+  (cytosol)
   Genes: acq:AM609_02405 or ppc:HMPREF9154_2450 or actz:CWT12_00070 or ppc:HMPREF9154_2455

22. Cyanoglycoside glucohydrolase, EC 3.2.1.21
   Cyanoglycoside + H2O ⇌ Cyanohydrin + D-Glucose  (cytosol)
   Genes: ahw:NCTC11636_02273 or now:GBF35_11770 or actz:CWT12_07680 or actz:CWT12_02005 or mfol:DXT68_14260 or noa:BKM31_32915 or actz:CWT12_09785 or aos:AXE84_01570

23. B-Galactosidase, EC 3.2.1.108, 3.2.1.23
   D-Glucose + Galactose → LACT + H2O  (cytosol)
   Genes: acto:C3V41_08715 or tth:TT_P0220 or tez:BKM78_09170

24. Dihydrolipoamide Dehydrogenase, EC 1.8.1.4
   Dihydrolipoamide + NAD ⇌ Lipoamide + NADH + H+  (cytosol)
   Genes: avc:NCTC10951_00644 or keb:GXN75_02800 or malk:MalAC0309_1323 or hae:halTADL_2144

25. PYRUVATEDECARB-RXN, EC 1.2.4.1
   Pyruvate + H+ + Lipoamide → S-Acetyldihydrolipoamide + CO2  (cytosol)
   Genes: acq:AM609_07500

26. dTDPglucose 4-epimerase, EC 5.1.3.2
   dTDPglucose ⇌ dTDP-galactose  (cytosol)
   Genes: ard:AXF14_01755 or cai:Caci_0994 or erf:FIU90_05980

27. 4-amino-4-deoxy-alpha-L-arabinopyranosyl ditrans,octacis-undecaprenyl phosphate:KDO2-lipid A 4-amino-4-deoxy-alpha-L-arabinopyranosyltransferase, EC 2.4.2.43
   kdo2-lipid a + Undecaprenyl phosphate alpha-L-Ara4N ⇌ alpha-Kdo-(2->4)-alpha-Kdo-(2->6)-[4-P-L-Ara4N]-lipid A + (2Z,6Z,10Z,14Z,18Z,22Z,26Z,30Z,34E,38E)-3,7,11,15,19,23,27,31,35,39,43-undecamethyltetratetraconta-2,6,10,14,18,22,26,30,34,38,42-undecaen-1-yl phosphate  (cytosol)
   Genes: rba:RB13211

28. Undecaprenyl Phosphate-Alpha-L-Ara4N Transferase, EC 2.4.2.43
   Lipid IV(A) + Undecaprenyl phosphate alpha-L-Ara4N ⇌ Lipid IIA + (2Z,6Z,10Z,14Z,18Z,22Z,26Z,30Z,34E,38E)-3,7,11,15,19,23,27,31,35,39,43-undecamethyltetratetraconta-2,6,10,14,18,22,26,30,34,38,42-undecaen-1-yl phosphate  (cytosol)
   Genes: rba:RB13211

29. Undecaprenyl Phosphate-Alpha-L-Ara4N Transferase, EC 2.4.2.43
   kdo2-lipid iva + Undecaprenyl phosphate alpha-L-Ara4N ⇌ 4'-alpha-L-Ara4N-alpha-KDO-(2->4)-alpha-KDO-(2->6)-lipid IVA + (2Z,6Z,10Z,14Z,18Z,22Z,26Z,30Z,34E,38E)-3,7,11,15,19,23,27,31,35,39,43-undecamethyltetratetraconta-2,6,10,14,18,22,26,30,34,38,42-undecaen-1-yl phosphate  (cytosol)
   Genes: rba:RB13211

30. UDP-glucose:ditrans,octacis-undecaprenyl-phosphate glucose phosphotransferase, EC 2.7.8.31
   (2Z,6Z,10Z,14Z,18Z,22Z,26Z,30Z,34E,38E)-3,7,11,15,19,23,27,31,35,39,43-undecamethyltetratetraconta-2,6,10,14,18,22,26,30,34,38,42-undecaen-1-yl phosphate + UDP-glucose ⇌ alpha-D-Glucopyranosyl-diphospho-ditrans,octacis-undecaprenol + UMP  (cytosol)
   Genes: hni:W911_04430 or psd:DSC_07625 or psu:Psesu_2996

31. Atp:L-Selenomethione S-Adenosyltransferase, EC 2.5.1.6
   H2O + ATP + Selenomethionine ⇌ Se-Adenosylselenomethionine + Phosphate + PPi + H+  (cytosol)
   Genes: ard:AXF14_10530

32. biotin carboxylase, EC 6.3.4.14
   Holo-[carboxylase] + ATP + H2CO3 ⇌ Carboxybiotin-carboxyl-carrier protein + ADP + Phosphate + H+  (cytosol)
   Genes: ard:AXF14_10580

33. acetyl-CoA:phosphinothricin N-acetyltransferase, EC 2.3.1.183
   L-2-Amino-4-(hydroxymethylphosphinyl)butanoate + Acetyl-CoA ⇌ N-Acetylphinothricin + CoA + H+  (cytosol)
   Genes: sfa:Sfla_3685

34. 3'(2'),5'-BISPHOSPHATE-NUCLEOTIDASE-RXN, EC 3.1.3.7
   Adenosine 3-5-bisphosphate + H2O → Phosphate + AMP  (cytosol)
   Genes: acq:AM609_03015 or dat:HRM2_10850

35. Histidinol dehydrogenase, EC 1.1.1.23
   H2O + 2 NAD + L-Histidinol ⇌ 2 NADH + 3 H+ + L-Histidine  (cytosol)
   Genes: acq:AM609_04000

36. Dolichyl-phosphate-D-mannose:protein O-D-mannosyltransferase, EC 2.4.1.109
   Protein serine + Dolichyl phosphate D-mannose ⇌ O-D-Mannosylprotein + H+ + Dolichyl phosphate  (cytosol)
   Genes: ahw:NCTC11636_02126

37. Glucose 6-Phosphate Dehydrogenase (G6P-A), EC 1.1.1.49
   NADP + 6-O-phosphonato-alpha-D-glucopyranose ⇌ NADPH + H+ + 6-phospho-D-glucono-1-5-lactone  (cytosol)
   Genes: aos:AXE84_11180

38. Fructokinase, EC 2.7.1.1, 2.7.1.4
   ATP + D-Fructose ⇌ ADP + H+ + D-fructose-6-phosphate  (cytosol)
   Genes: ahw:NCTC11636_02214

39. ADP:D-fructose-6-phosphate 1-phosphotransferase, EC 2.7.1.146
   ADP + D-fructose-6-phosphate ⇌ AMP + 2 H+ + D-fructose-1,6-bisphosphate  (cytosol)
   Genes: ahw:NCTC11636_02054

40. CTP:tRNA cytidylyltransferase, EC 2.7.7.72
   tRNA with a 3' cytidine + CTP ⇌ tRNA with a 3' CC + PPi + H+  (cytosol)
   Genes: chu:CHU_2535

41. ATP:tRNA adenylyltransferase, EC 2.7.7.72
   tRNA with a 3' CC + ATP ⇌ tRNA with a 3' CCA end + PPi + H+  (cytosol)
   Genes: chu:CHU_2535

42. ATP:N-acetyl-D-glucosamine 1-phosphotransferase, EC 2.7.1.162
   ATP + N-Acetyl-beta-D-glucosamine ⇌ 2-acetamido-2-deoxy-1-O-phosphonato-alpha-D-glucopyranose + ADP + H+  (cytosol)
   Genes: pacd:EGX94_02510 or mbas:ALGA_0544

43. Melibiose Galactohydrolase (Glc-A)
   H2O + Melibiose ⇌ Galactose + ALPHA-D-GLUCOSE  (cytosol)
   Genes: actz:CWT12_10115 or tpyo:X956_00995

44. Os03g0599800 protein, EC 5.4.99.30
   UDP-L-arabinofuranose ⇌ UDP-L-arabinose  (cytosol)
   Genes: acto:C3V41_06050

45. 4-(phosphonooxy)threonine:NAD oxidoreductase, EC 1.1.1.262
   NAD + 4-(Phosphonooxy)-threonine → NADH + CO2 + 3-Amino-2-oxopropyl phosphate  (cytosol)
   Genes: rhj:HZY79_12550

46. (S)-2-Acetolactate pyruvate-lyase (carboxylating), EC 2.2.1.6
   Pyruvate + 2-Hydroxyethyl-ThPP ⇌ TPP + (2S)-2-hydroxy-2-methyl-3-oxobutanoate  (cytosol)
   Genes: ard:AXF14_00360 or ahw:NCTC11636_02601

47. (S)-2-Aceto-2-hydroxybutanoate pyruvate-lyase (carboxylating), EC 2.2.1.6
   2-Oxobutyrate + 2-Hydroxyethyl-ThPP ⇌ TPP + 2-Aceto-2-hydroxybutanoate  (cytosol)
   Genes: ard:AXF14_00360 or ahw:NCTC11636_02601

48. 2-Acetolactate pyruvate-lyase (carboxylating), EC 2.2.1.6
   Pyruvate + 2-Hydroxyethyl-ThPP ⇌ TPP + ALCTT  (cytosol)
   Genes: ard:AXF14_00360 or ahw:NCTC11636_02601

49. UDP-N-acetyl-D-glucosamine:protein-O-beta-N-acetyl-D-glucosaminyl transferase, EC 2.4.1.255
   [Protein]-L-serine + UDP-N-acetylglucosamine ⇌ [Protein]-3-O-(N-acetyl-D-glucosaminyl)-L-serine + UDP  (cytosol)
   Genes: bdl:AK34_2922

50. Protein N6 Octanoyl Lysine Sulfur Sulfurtransferase
   2 S + S-Adenosyl-L-methionine + Protein N6-(octanoyl)lysine ⇌ Protein N6-(lipoyl)lysine + L-Methionine + H+ + 5'-Deoxyadenosine  (cytosol)
   Genes: acq:AM609_07335

51. Geranylgeranyl Reductase
   NADPH + 5 H+ + Geranylgeranyl diphosphate ⇌ NADP + Phytyl diphosphate  (cytosol)
   Genes: abaw:D5400_05075

52. [enzyme]-S-sulfanylcysteine:tRNA-uridine sulfurtransferase(ATP-hydrolysing), EC 2.8.1.4
   tRNA uridine + C15812 + ATP ⇌ tRNA containing s2U + C15811 + PPi + AMP  (cytosol)
   Genes: ard:AXF14_00785

53. rxn03282, EC 1.1.1.1
   5beta-Cholestane-3alpha,7alpha,26-triol + NAD ⇌ 3alpha,7alpha-Dihydroxy-5beta-cholestan-26-al + NADH + H+  (cytosol)
   Genes: blo:BL1090

54. Alpha-Amylase, Amy3, Putative / 1,4-Alpha-D-Glucan Glucanohydrolase, Putative, EC 3.2.1.1
   Starch ⇌ Dextrin  (cytosol)
   Genes: aos:AXE84_08570

55. 2-Methyl-3-oxopropanoate:NAD+ oxidoreductase (CoA-propanoylating), EC 1.2.1.27
   3-Oxo-2-methylpropanoate + NAD + CoA ⇌ NADH + CO2 + Propionyl-CoA  (cytosol)
   Genes: avc:NCTC10951_00067

56. NAD kinase (dTTP), EC 2.7.1.23
   NAD + TTP ⇌ NADP + H+ + dTDP  (cytosol)

57. Sodium Pump, EC 3.6.3.9, 7.2.2.l
   2 K+ [extracellular] + 3 Na+ [extracellular] + H2O [extracellular] + ATP [cytosol] ⇌ 2 K+ [cytosol] + 3 Na+ [cytosol] + ADP [cytosol] + Phosphate [cytosol] + H+ [cytosol]

58. CDP-Diacylglycerol pyrophostatase (n-C16:0), EC 3.6.1.26
   CDP-1,2-dihexadecanoylglycerol + H2O ⇌ 1,2-dihexadecanoyl-sn-glycerol 3-phosphate + CMP + H+  (cytosol)

59. Phospholipase A1 (phosphatidate, n-C16:0) (periplasm), EC 3.1.1.32
   H2O + 1,2-dihexadecanoyl-sn-glycerol 3-phosphate ⇌ H+ + Palmitate + 2-hexadecanoyl-sn-glycerol 3-phosphate  (cytosol)

60. Lysophospholipase L2 (2-acylglycerophosphotidate, n-C16:0), EC 3.1.1.5
   2-hexadecanoyl-sn-glycerol 3-phosphate + H2O ⇌ 2 H+ + Glycerol-3-phosphate + Palmitate  (cytosol)

61. Phosphatidylglycerol synthase (n-C14:0), EC 2.7.8.5
   CDP-1,2-ditetradecanoylglycerol + Glycerol-3-phosphate ⇌ Phosphatidylglycerophosphate ditetradecanoyl + CMP  (cytosol)

62. Lipid composition
   0.005 Phosphatidylglycerophosphate ditetradecanoyl + 0.005 Phosphatidylglycerophosphate dihexadecanoyl + 0.005 Phosphatidylglycerol dioctadecanoyl + 0.005 Diglucosyl-1,2 dipalmitoylglycerol + 0.005 Diglucosyl-1,2 dimyristoylglycerol + 0.005 Monoglucosyl-1,2 dipalmitoylglycerol + 0.005 Monoglucosyl-1,2 dimyristoylglycerol → Lipid  (cytosol)

63. Lysophospholipase L2 (2-acylglycerophosphotidate, n-C14:0), EC 3.1.1.5
   2-tetradecanoyl-sn-glycerol 3-phosphate + H2O ⇌ Myristic acid + 2 H+ + Glycerol-3-phosphate  (cytosol)

64. Phosphatidylglycerol synthase (n-C16:0), EC 2.7.8.5
   Glycerol-3-phosphate + CDP-1,2-dihexadecanoylglycerol ⇌ Phosphatidylglycerophosphate dihexadecanoyl + CMP  (cytosol)

65. Lysophospholipase L1 (2-acylglycerophosphotidate, n-C18:0) (periplasm), EC 3.1.1.5
   1-octadecanoyl-sn-glycerol 3-phosphate + H2O ⇌ ocdca + H+ + Glycerol-3-phosphate  (cytosol)

66. Phospholipase A2 (phosphatidate, n-C18:0) (periplasm), EC 3.1.1.4
   H2O + 1,2-dioctadecanoyl-sn-glycerol 3-phosphate ⇌ 2 H+ + ocdca + 1-octadecanoyl-sn-glycerol 3-phosphate  (cytosol)

67. Phospholipase A1 (phosphatidate, n-C14:0) (periplasm), EC 3.1.1.32
   H2O + 1,2-ditetradecanoyl-sn-glycerol 3-phosphate ⇌ H+ + Myristic acid + 2-tetradecanoyl-sn-glycerol 3-phosphate  (cytosol)

68. diacylglycerol kinase (n-C16:0), EC 2.7.1.107
   ATP + 1,2-Diacyl-sn-glycerol dihexadecanoyl ⇌ ADP + 1,2-dihexadecanoyl-sn-glycerol 3-phosphate  (cytosol)

69. myristoyl-UDP-glucosyltransferase (monoglucosyl)
   1,2-Diacyl-sn-glycerol ditetradecanoyl + UDP-glucose ⇌ Monoglucosyl-1,2 dimyristoylglycerol + UDP  (cytosol)

70. myristoyl-UDP-glucosyltransferase (diglucosyl)
   UDP-glucose + Monoglucosyl-1,2 dimyristoylglycerol ⇌ Diglucosyl-1,2 dimyristoylglycerol + UDP  (cytosol)

71. diacylglycerol kinase (n-C14:0), EC 2.7.1.107
   ATP + 1,2-Diacyl-sn-glycerol ditetradecanoyl ⇌ 1,2-ditetradecanoyl-sn-glycerol 3-phosphate + ADP  (cytosol)

72. CDP-Diacylglycerol pyrophostatase (n-C14:0), EC 3.6.1.26
   CDP-1,2-ditetradecanoylglycerol + H2O ⇌ CMP + H+ + 1,2-ditetradecanoyl-sn-glycerol 3-phosphate  (cytosol)

73. Cofactor Pool
   0.005 Ca2+ + 0.005 BIOT + 0.005 PAN + 0.005 Pyridoxol + 0.005 Folate + 0.005 Nicotinamide + 0.005 ABEE + 0.005 Riboflavin + 0.005 Thiamin + 0.005 Co2+ + 0.005 Mn2+ + 0.005 Mg + 0.005 Na+ + 0.005 Fe2+ + 0.005 K+ + 0.005 Cl- + 0.005 Acetyl-CoA + 0.0005 CoA + 0.0005 FAD + 0.005 NAD + 0.005 NADH + 0.005 NADP + 0.005 NADPH + 0.005 ATP + 0.005 ADP + 0.5 Phosphate + 0.005 PPi + 0.005 GTP + 0.005 GDP → Cofactor Pool  (cytosol)

74. Fatty acid oxidation (tetradecanoate)
   6 NADH + PPi + AMP + 7 Acetyl-CoA + 7 H+ + 6 FADH2 → 6 H2O + ATP + 6 NAD + 7 CoA + 6 FAD + Myristic acid  (cytosol)

75. NAD kinase (dCTP), EC 2.7.1.23
   NAD + dCTP ⇌ NADP + H+ + dCDP  (cytosol)

76. palmitoyl-UDP-glucosyltransferase (monoglucosyl)
   1,2-Diacyl-sn-glycerol dihexadecanoyl + UDP-glucose ⇌ Monoglucosyl-1,2 dipalmitoylglycerol + UDP  (cytosol)

77. palmitoyl-UDP-glucosyltransferase (diglucosyl)
   UDP-glucose + Monoglucosyl-1,2 dipalmitoylglycerol ⇌ Diglucosyl-1,2 dipalmitoylglycerol + UDP  (cytosol)

78. FA_Synth
   H2O + 7 ATP + 14 NADPH + 8 Acetyl-CoA + 6 H+ → 14 NADP + 7 ADP + 7 Phosphate + 8 CoA + Palmitate  (cytosol)

79. ASPAROXO-RXN, EC 2.6.1.-
   Glyoxalate + L-Asparagine ⇌ Glycine + 2-Oxosuccinamate  (cytosol)

80. Deoxycytidine kinase, EC 2.7.1.74
   dGTP + Deoxycytidine ⇌ ADP + H+ + dCMP  (cytosol)

81. DNA replication
   dATP + 0.5 dCTP + TTP + 0.5 dGTP + 4 ATP + H2O → DNA replication + 4 ADP + 4 Phosphate + PPi  (cytosol)

82. Fatty acid oxidation (octadecanoate)
   8 NADH + PPi + AMP + 9 Acetyl-CoA + 9 H+ + 8 FADH2 → 8 H2O + ATP + 8 NAD + 9 CoA + 8 FAD + ocdca  (cytosol)

83. RNA transcription
   0.5 CTP + 0.5 UTP + 2 ATP + 0.5 GTP + H2O → RNA transcription + 2 ADP + 2 Phosphate + PPi  (cytosol)

84. Cytochrome C Oxidase, EC 1.7.2.1, 1.9.3.1
   O2 + 4 H+ + 4 Cytochrome c2+ ⇌ 2 H2O + 4 Cytochrome c3+  (cytosol)
   Genes: hhy:Halhy_4875

85. Nitrite:(acceptor) oxidoreductase, EC 1.7.99.4
   H2O + Nitrite + 2 Cytochrome c3+ ⇌ Nitrate + 3 H+ + 2 Cytochrome c2+  (cytosol)
   Genes: ard:AXF14_01315 or mtu:Rv1736c or acq:AM609_09755 or acq:AM609_09745

86. cardiolipin hydrolase (periplasm, n-C18:0)
   cardiolipin tetraoctadecanoyl + H2O ⇌ 1,2-dioctadecanoyl-sn-glycerol 3-phosphate + Phosphatidylglycerol dioctadecanoyl  (cytosol)

87. cardiolipin synthase (periplasmic, n-C18:0)
   2 Phosphatidylglycerol dioctadecanoyl ⇌ Glycerol + cardiolipin tetraoctadecanoyl  (cytosol)

Genes: vei:Veis_0353, lagg:B0E33_10030, acto:C3V41_08715, tth:TT_P0220, tez:BKM78_09170, cdq:BOQ54_18705, rpa:RPA0753, gur:Gura_3828, dvn:HQ394_03370, nwi:Nwi_2764, avc:NCTC10951_00068, air:NCTC12972_01348, mik:FOE78_04005, moy:CVS54_00661, hhy:Halhy_4875, jas:FJQ89_27405, bsed:DN745_08300, dei:C4375_17490, afl:Aflv_1936, pcay:FRD00_14370, din:Selin_2550, pbh:AAW51_0027, gba:J421_2715, rpod:E0E05_07375, paco:AACT_2886, tjr:TherJR_1765, mbu:Mbur_1899, wsu:WS0344, pdx:Psed_6431, tid:Thein_1316, cfus:CYFUS_004384, mgm:Mmc1_2943, barc:AOA65_1904, cpo:COPRO5265_0933, thh:CDI07_08765, aos:AXE84_11310, acq:AM609_10625, ard:AXF14_12100, actz:CWT12_00670, ahw:NCTC11636_01252, acq:AM609_08745, micg:GJV80_20440, sala:ESZ53_09815, roc:HF520_02550, dpm:FNV33_04275, ahw:NCTC11636_02054, acq:AM609_02790, acq:AM609_05655, air:NCTC12972_01605, orn:DV701_12715, mip:AXH82_10435, acto:C3V41_03595, rer:RER_56960, dat:HRM2_16600, acq:AM609_02405, ppc:HMPREF9154_2450, actz:CWT12_00070, ppc:HMPREF9154_2455, ahw:NCTC11636_02273, now:GBF35_11770, actz:CWT12_07680, actz:CWT12_02005, mfol:DXT68_14260, noa:BKM31_32915, actz:CWT12_09785, aos:AXE84_01570, avc:NCTC10951_00644, keb:GXN75_02800, malk:MalAC0309_1323, hae:halTADL_2144, ard:AXF14_01315, mtu:Rv1736c, acq:AM609_09755, acq:AM609_09745, ard:AXF14_01755, cai:Caci_0994, erf:FIU90_05980, rba:RB13211, actc:CHIBA101_1741, ard:AXF14_10530, hni:W911_04430, psd:DSC_07625, psu:Psesu_2996, ard:AXF14_10580, sfa:Sfla_3685, acq:AM609_03015, dat:HRM2_10850, acq:AM609_04000, ahw:NCTC11636_02126, aos:AXE84_11180, ahw:NCTC11636_02214, acq:AM609_07500, chu:CHU_2535, pacd:EGX94_02510, mbas:ALGA_0544, actz:CWT12_10115, tpyo:X956_00995, acto:C3V41_06050, rpc:RPC_0660, ahw:NCTC11636_01552, rhj:HZY79_12550, ard:AXF14_00360, ahw:NCTC11636_02601, bdl:AK34_2922, acq:AM609_07335, abaw:D5400_05075, ard:AXF14_00785, blo:BL1090, aos:AXE84_08570, avc:NCTC10951_00067